One subsystem of Morganella_morganii_subsp_morganii_KT (TobyL98/RP2_gutFBA), a genome-scale metabolic model of Morganella morganii: 20 reactions and 27 genes.

- ATP + L-aspartate(1-) -> ADP + 4-Phospho-L-aspartate in the cytosol. aspartate kinase, irreversible, encoded by 1124991.3.peg.1630 or 1124991.3.peg.2073 or 1124991.3.peg.3118.
- NADP+ + phosphate + L-Aspartate 4-semialdehyde <-> H+ + NADPH + 4-Phospho-L-aspartate in the cytosol. aspartate-semialdehyde dehydrogenase (EC 1.2.1.11), encoded by 1124991.3.peg.1738 or 1124991.3.peg.429.
- NAD+ + Choline -> H+ + NADH + betaine aldehyde in the cytosol. choline dehydrogenase (EC 1.1.1, 1.1.1.1), encoded by g.24411.CDS.3285 or g.24411.CDS.2031 or g.24411.CDS.2990.
- H+ + NADH + 3-hydroxypyruvate <-> NAD+ + D-glycerate in the cytosol. glycerate dehydrogenase, encoded by g.24411.CDS.2194 or g.24411.CDS.2194 or g.24411.CDS.2194.
- H+ + NADPH + 3-hydroxypyruvate <-> NADP+ + D-glycerate in the cytosol. Glycerate dehydrogenase (NADP), encoded by g.24411.CDS.2194 or g.24411.CDS.2194.
- NAD+ + L-homoserine <-> H+ + NADH + L-Aspartate 4-semialdehyde in the cytosol. homoserine dehydrogenase (NADH), encoded by 1124991.3.peg.1630 or 1124991.3.peg.2073.
- NADP+ + L-homoserine <-> H+ + NADPH + L-Aspartate 4-semialdehyde in the cytosol. homoserine dehydrogenase (NADPH) (EC 1.1.1.3), encoded by 1124991.3.peg.1630 or 1124991.3.peg.2073.
- ATP + L-homoserine -> H+ + ADP + O-phosphonato-L-homoserine(2-) in the cytosol. homoserine kinase (EC 2.7.1.39), encoded by 1124991.3.peg.2074.
- H2O + O-phosphonato-L-homoserine(2-) -> phosphate + L-threonine in the cytosol. threonine synthase (EC 4.2.3.1), encoded by 1124991.3.peg.2075.
- L-threonine <-> acetaldehyde + Glycine in the cytosol. Threonine Aldolase, encoded by 1124991.3.peg.2484.
- H+ + Glycine + Lipoylprotein -> CO2 + S-Aminomethyldihydrolipoylprotein in the cytosol. glycine-cleavage complex (EC 1.4.4.2), encoded by g.24411.CDS.3646.
- 5,6,7,8-Tetrahydrofolate + S-Aminomethyldihydrolipoylprotein -> Ammonium + Dihydrolipolprotein + 5,10-Methylenetetrahydrofolate in the cytosol. glycine cleavage complex (EC 2.1.2.10), encoded by (g.24411.CDS.3471 and g.24411.CDS.3166) or g.24411.CDS.361.
- NAD+ + Dihydrolipolprotein -> H+ + NADH + Lipoylprotein in the cytosol. glycine-cleavage complex (EC 1.8.1.4), encoded by (g.24411.CDS.3166 and g.24411.CDS.3646) or (unknown gene and g.24411.CDS.3166 and unknown gene).
- 5,6,7,8-Tetrahydrofolate + L-serine <-> H2O + Glycine + 5,10-Methylenetetrahydrofolate in the cytosol. glycine hydroxymethyltransferase, reversible (EC 2.1.2.1), encoded by 1124991.3.peg.1941.
- L-threonine -> Ammonium + 2-Oxobutanoate in the cytosol. L-threonine deaminase (EC 4.3.1.19), encoded by 1124991.3.peg.3228 or 1124991.3.peg.8.
- NAD+ + 3-Phospho-D-glycerate <-> H+ + NADH + 3-phosphonatooxypyruvate(3-) in the cytosol. 3-Phospho-D-glycerateNAD+ 2-oxidoreductase, encoded by 1124991.3.peg.3174.
- L-glutamate(1-) + 3-phosphonatooxypyruvate(3-) -> 2-Oxoglutarate + O-Phospho-L-serine in the cytosol. phosphoserine transaminase (EC 2.6.1.52), encoded by 1124991.3.peg.933.
- H2O + O-Phospho-L-serine -> phosphate + L-serine in the cytosol. phosphoserine phosphatase (L-serine) (EC 3.1.3.3), encoded by 1124991.3.peg.2057 or 1124991.3.peg.3362 or 1124991.3.peg.3485 or 1124991.3.peg.662.
- H2O + O2 + Sarcosine -> formaldehyde + Glycine + Hydrogen peroxide in the cytosol. sarcosine oxidase (EC 1.5.3.1), encoded by unknown gene and g.24411.CDS.2053.
- D-serine -> Ammonium + pyruvate in the cytosol. d_Serine deaminase (EC 4.3.1.18), encoded by g.24411.CDS.582.

Genes: 1124991.3.peg.1738, 1124991.3.peg.429, 1124991.3.peg.1630, 1124991.3.peg.2073, 1124991.3.peg.3118, g.24411.CDS.3285, g.24411.CDS.2031, g.24411.CDS.2990, g.24411.CDS.3646, g.24411.CDS.3471, g.24411.CDS.3166, g.24411.CDS.361, 1124991.3.peg.1941, g.24411.CDS.2194, 1124991.3.peg.2074, 1124991.3.peg.3174, 1124991.3.peg.933, 1124991.3.peg.2057, 1124991.3.peg.3362, 1124991.3.peg.3485, 1124991.3.peg.662, g.24411.CDS.2053, g.24411.CDS.582, 1124991.3.peg.2484, 1124991.3.peg.3228, 1124991.3.peg.8, 1124991.3.peg.2075

Subsystem: Glycine, serine, alanine and threonine metabolism